# Cardiolipin Biosynthesis CL(10:0/12:0/a-13:0/16:0) (SMP0176675, PW178367)

Organism: Homo sapiens
Category: Metabolic

## Description
Cardiolipin (CL) is an important component of the inner mitochondrial membrane where it constitutes about 20% of the total lipid composition. It is essential for the optimal function of numerous enzymes that are involved in mitochondrial energy metabolism (Wikipedia). Cardiolipin biosynthesis occurs mainly in the mitochondria, but there also exists an alternative synthesis route for CDP-diacylglycerol that takes place in the endoplasmic reticulum. This second route may supplement this pathway. All membrane-localized enzymes are coloured dark green in the image. First, dihydroxyacetone phosphate (or glycerone phosphate) from glycolysis is used by the cytosolic enzyme glycerol-3-phosphate dehydrogenase [NAD(+)] to synthesize sn-glycerol 3-phosphate. Second, the mitochondrial outer membrane enzyme glycerol-3-phosphate acyltransferase esterifies an acyl-group to the sn-1 position of sn-glycerol 3-phosphate to form 1-acyl-sn-glycerol 3-phosphate (lysophosphatidic acid or LPA). Third, the enzyme 1-acyl-sn-glycerol-3-phosphate acyltransferase converts LPA into phosphatidic acid (PA or 1,2-diacyl-sn-glycerol 3-phosphate) by esterifying an acyl-group to the sn-2 position of the glycerol backbone. PA is then transferred to the inner mitochondrial membrane to continue cardiolipin synthesis. Fourth, magnesium-dependent phosphatidate cytidylyltransferase catalyzes the conversion of PA into CDP-diacylglycerol. Fifth, CDP-diacylglycerol--glycerol-3-phosphate 3-phosphatidyltransferase synthesizes phosphatidylglycerophosphate (PGP). Sixth, phosphatidylglycerophosphatase and protein-tyrosine phosphatase dephosphorylates PGP to form phosphatidylglycerol (PG). Last, cardiolipin synthase catalyzes the synthesis of cardiolipin by transferring a phosphatidyl group from a second CDP-diacylglycerol to PG. It requires a divalent metal cation cofactor.

## Reactions among these elements
1. Dihydroxyacetone phosphate + NADH => Glycerol 3-phosphate + NAD; catalyst: Glycerol-3-phosphate dehydrogenase [NAD(+)], cytoplasmic (GPD1)
2. Decanoyl-CoA + Glycerol 3-phosphate => Coenzyme A + LysoPA(10:0/0:0); catalyst: Glycerol-3-phosphate acyltransferase (GPAM), glycerol-3-phosphate acyltransferase
3. LysoPA(10:0/0:0) + Lauroyl-CoA => Coenzyme A + PA(10:0/12:0); catalyst: 1-Acyl-sn-glycerol-3-phosphate acyltransferase epsilon

## Proteins
Glycerol-3-phosphate dehydrogenase [NAD(+)], cytoplasmic (GPD1, P21695); 1-Acyl-sn-glycerol-3-phosphate acyltransferase epsilon (AGPAT5, Q9NUQ2); Phosphatidate cytidylyltransferase 2 (CDS2, O95674); CDP-diacylglycerol--glycerol-3-phosphate 3-phosphatidyltransferase, mitochondrial (PGS1, Q32NB8); Phosphatidylglycerophosphatase and protein-tyrosine phosphatase 1 (PTPMT1, Q8WUK0); Cardiolipin synthase (CRLS1, Q9UJA2); Glycerol-3-phosphate acyltransferase

## Genes in the diagram
GPAM

## Metabolites
CDP-DG(10:0/12:0); Coenzyme A; Cytidine monophosphate; Cytidine triphosphate; Decanoyl-CoA; Dihydroxyacetone phosphate; Glycerol 3-phosphate; Hydrogen Ion; Lauroyl-CoA; LysoPA(10:0/0:0); NAD; NADH; PA(10:0/12:0); PG(16:0/16:0); PGP(10:0/12:0); Phosphate; Pyrophosphate; Water

## References
PMID 16678169, PMID 21173190, PMID 22409430, PMID 18238778, PMID 16460752, PMID 24549054, PMID 7772607, PMID 14702039, PMID 17974005